Probable phospholipid-transporting ATPase IH (gene ATP11A, UniProt P98196, HMDBP01132, locus 13q34); also called ATPase IS, ATPase class VI type 11A (part 4 of 22)

Organism: Homo sapiens

Associated metabolites
PC(P-16:0/20:4(8Z,11Z,14Z,17Z)); PC(P-16:0/20:5(5Z,8Z,11Z,14Z,17Z)); PC(P-16:0/22:0); PC(P-16:0/22:1(13Z)); PC(P-16:0/22:2(13Z,16Z)); PC(P-16:0/22:4(7Z,10Z,13Z,16Z)); PC(P-16:0/22:5(4Z,7Z,10Z,13Z,16Z)); PC(P-16:0/22:5(7Z,10Z,13Z,16Z,19Z)); PC(P-16:0/22:6(4Z,7Z,10Z,13Z,16Z,19Z)); PC(P-16:0/24:0); PC(P-16:0/24:1(15Z)); PC(P-16:0/P-16:0); PC(P-16:0/P-18:1(11Z)); PC(P-16:0/P-18:1(9Z)); PC(P-18:0/14:0); PC(P-18:0/14:1(9Z)); PC(P-18:0/15:0); PC(P-18:0/16:0); PC(P-18:0/16:1(9Z)); PC(P-18:0/18:0); PC(P-18:0/18:1(11Z)); PC(P-18:0/18:1(9Z)); PC(P-18:0/18:2(9Z,12Z)); PC(P-18:0/18:3(6Z,9Z,12Z)); PC(P-18:0/18:3(9Z,12Z,15Z)); PC(P-18:0/18:4(6Z,9Z,12Z,15Z)); PC(P-18:0/20:0); PC(P-18:0/20:1(11Z)); PC(P-18:0/20:2(11Z,14Z)); PC(P-18:0/20:3(5Z,8Z,11Z)); PC(P-18:0/20:3(8Z,11Z,14Z)); PC(P-18:0/20:4(5Z,8Z,11Z,14Z)); PC(P-18:0/20:4(8Z,11Z,14Z,17Z)); PC(P-18:0/20:5(5Z,8Z,11Z,14Z,17Z)); PC(P-18:0/22:0); PC(P-18:0/22:1(13Z)); PC(P-18:0/22:2(13Z,16Z)); PC(P-18:0/22:4(7Z,10Z,13Z,16Z)); PC(P-18:0/22:5(4Z,7Z,10Z,13Z,16Z)); PC(P-18:0/22:5(7Z,10Z,13Z,16Z,19Z)); PC(P-18:0/22:6(4Z,7Z,10Z,13Z,16Z,19Z)); PC(P-18:0/24:0); PC(P-18:0/24:1(15Z)); PC(P-18:0/P-18:1(11Z)); PC(P-18:0/P-18:1(9Z)); PC(P-18:1(11Z)/14:0); PC(P-18:1(11Z)/14:1(9Z)); PC(P-18:1(11Z)/15:0); PC(P-18:1(11Z)/16:0); PC(P-18:1(11Z)/16:1(9Z)); PC(P-18:1(11Z)/18:0); PC(P-18:1(11Z)/18:1(11Z)); PC(P-18:1(11Z)/18:1(9Z)); PC(P-18:1(11Z)/18:2(9Z,12Z)); PC(P-18:1(11Z)/18:3(6Z,9Z,12Z)); PC(P-18:1(11Z)/18:3(9Z,12Z,15Z)); PC(P-18:1(11Z)/18:4(6Z,9Z,12Z,15Z)); PC(P-18:1(11Z)/20:0); PC(P-18:1(11Z)/20:1(11Z)); PC(P-18:1(11Z)/20:2(11Z,14Z)); PC(P-18:1(11Z)/20:3(5Z,8Z,11Z)); PC(P-18:1(11Z)/20:3(8Z,11Z,14Z)); PC(P-18:1(11Z)/20:4(5Z,8Z,11Z,14Z)); PC(P-18:1(11Z)/20:4(8Z,11Z,14Z,17Z)); PC(P-18:1(11Z)/20:5(5Z,8Z,11Z,14Z,17Z)); PC(P-18:1(11Z)/22:0); PC(P-18:1(11Z)/22:1(13Z)); PC(P-18:1(11Z)/22:2(13Z,16Z)); PC(P-18:1(11Z)/22:4(7Z,10Z,13Z,16Z)); PC(P-18:1(11Z)/22:5(4Z,7Z,10Z,13Z,16Z)); PC(P-18:1(11Z)/22:5(7Z,10Z,13Z,16Z,19Z)); PC(P-18:1(11Z)/22:6(4Z,7Z,10Z,13Z,16Z,19Z)); PC(P-18:1(11Z)/24:0); PC(P-18:1(11Z)/24:1(15Z)); PC(P-18:1(11Z)/P-16:0); PC(P-18:1(11Z)/P-18:0); PC(P-18:1(11Z)/P-18:1(11Z)); PC(P-18:1(11Z)/P-18:1(9Z)); PC(P-18:1(9Z)/14:0); PC(P-18:1(9Z)/14:1(9Z)); PC(P-18:1(9Z)/15:0); PC(P-18:1(9Z)/16:0); PC(P-18:1(9Z)/16:1(9Z)); PC(P-18:1(9Z)/18:0); PC(P-18:1(9Z)/18:1(11Z)); PC(P-18:1(9Z)/18:1(9Z)); PC(P-18:1(9Z)/18:2(9Z,12Z)); PC(P-18:1(9Z)/18:3(6Z,9Z,12Z)); PC(P-18:1(9Z)/18:3(9Z,12Z,15Z)); PC(P-18:1(9Z)/18:4(6Z,9Z,12Z,15Z)); PC(P-18:1(9Z)/20:0); PC(P-18:1(9Z)/20:1(11Z)); PC(P-18:1(9Z)/20:2(11Z,14Z)); PC(P-18:1(9Z)/20:3(5Z,8Z,11Z)); PC(P-18:1(9Z)/20:3(8Z,11Z,14Z)); PC(P-18:1(9Z)/20:4(5Z,8Z,11Z,14Z)); PC(P-18:1(9Z)/20:4(8Z,11Z,14Z,17Z)); PC(P-18:1(9Z)/20:5(5Z,8Z,11Z,14Z,17Z)); PC(P-18:1(9Z)/22:0); PC(P-18:1(9Z)/22:1(13Z)); PC(P-18:1(9Z)/22:2(13Z,16Z)); PC(P-18:1(9Z)/22:4(7Z,10Z,13Z,16Z)); PC(P-18:1(9Z)/22:5(4Z,7Z,10Z,13Z,16Z)); PC(P-18:1(9Z)/22:5(7Z,10Z,13Z,16Z,19Z)); PC(P-18:1(9Z)/22:6(4Z,7Z,10Z,13Z,16Z,19Z)); PC(P-18:1(9Z)/24:0); PC(P-18:1(9Z)/24:1(15Z)); PC(P-18:1(9Z)/P-16:0); PC(P-18:1(9Z)/P-18:0); PC(P-18:1(9Z)/P-18:1(11Z)); PC(P-18:1(9Z)/P-18:1(9Z)); PE(P-16:0/14:0); PE(P-16:0/14:1(9Z)); PE(P-16:0/15:0); PE(P-16:0/16:0); PE(P-16:0/16:1(9Z)); PE(P-16:0/18:0); PEP-16:0/18:1(11Z)); PE(P-16:0/18:1(9Z)); PE(P-16:0/18:2(9Z,12Z)); PE(P-16:0/18:3(6Z,9Z,12Z)); PE(P-16:0/18:3(9Z,12Z,15Z)); PE(P-16:0/18:4(6Z,9Z,12Z,15Z)); PE(P-16:0/20:0); PE(P-16:0/20:1(11Z)); PE(P-16:0/20:2(11Z,14Z)); PE(P-16:0/20:3(5Z,8Z,11Z)); PE(P-16:0/20:3(8Z,11Z,14Z)); PE(P-16:0/20:4(5Z,8Z,11Z,14Z)); PE(P-16:0/20:4(8Z,11Z,14Z,17Z)); PE(P-16:0/20:5(5Z,8Z,11Z,14Z,17Z)); PE(P-16:0/22:0); PE(P-16:0/22:1(13Z)); PE(P-16:0/22:2(13Z,16Z)); PE(P-16:0/22:4(7Z,10Z,13Z,16Z)); PE(P-16:0/22:5(4Z,7Z,10Z,13Z,16Z)); PE(P-16:0/22:5(7Z,10Z,13Z,16Z,19Z)); PE(P-16:0/24:0); PE(P-16:0/24:1(15Z)); PE(P-18:0/14:0); PE(P-18:0/14:1(9Z)); PE(P-18:0/15:0); PE(P-18:0/16:0); PE(P-18:0/16:1(9Z)); PE(P-18:0/18:0); PE(P-18:0/18:1(11Z)); PE(P-18:0/18:1(9Z)); PE(P-18:0/18:2(9Z,12Z)); PE(P-18:0/18:3(6Z,9Z,12Z)); PE(P-18:0/18:3(9Z,12Z,15Z)); PE(P-18:0/18:4(6Z,9Z,12Z,15Z)); PE(P-18:0/20:0); PE(P-18:0/20:1(11Z)); PE(P-18:0/20:2(11Z,14Z)); PE(P-18:0/20:3(5Z,8Z,11Z)); PE(P-18:0/20:3(8Z,11Z,14Z)); PE(P-18:0/20:4(8Z,11Z,14Z,17Z)); PE(P-18:0/20:5(5Z,8Z,11Z,14Z,17Z)); PE(P-18:0/22:0); PE(P-18:0/22:1(13Z)); PE(P-18:0/22:2(13Z,16Z)); PE(P-18:0/22:4(7Z,10Z,13Z,16Z)); PE(P-18:0/22:5(4Z,7Z,10Z,13Z,16Z)); PE(P-18:0/22:5(7Z,10Z,13Z,16Z,19Z)); PE(P-18:0/22:6(4Z,7Z,10Z,13Z,16Z,19Z)); PE(P-18:0/24:0); PE(P-18:0/24:1(15Z)); PE(P-18:1(11Z)/14:0); PE(P-18:1(11Z)/14:1(9Z)); PE(P-18:1(11Z)/15:0); PE(P-18:1(11Z)/16:0); PE(P-18:1(11Z)/16:1(9Z)); PE(P-18:1(11Z)/18:0); PE(P-18:1(11Z)/18:1(11Z)); PE(P-18:1(11Z)/18:1(9Z)); PE(P-18:1(11Z)/18:2(9Z,12Z)); PE(P-18:1(11Z)/18:3(6Z,9Z,12Z)); PE(P-18:1(11Z)/18:3(9Z,12Z,15Z)); PE(P-18:1(11Z)/18:4(6Z,9Z,12Z,15Z)); PE(P-18:1(11Z)/20:0); PE(P-18:1(11Z)/20:1(11Z)); PE(P-18:1(11Z)/20:2(11Z,14Z)); PE(P-18:1(11Z)/20:3(5Z,8Z,11Z)); PE(P-18:1(11Z)/20:3(8Z,11Z,14Z)); PE(P-18:1(11Z)/20:4(5Z,8Z,11Z,14Z)); PE(P-18:1(11Z)/20:4(8Z,11Z,14Z,17Z)); PE(P-18:1(11Z)/20:5(5Z,8Z,11Z,14Z,17Z)); PE(P-18:1(11Z)/22:0); PE(P-18:1(11Z)/22:1(13Z)); PE(P-18:1(11Z)/22:2(13Z,16Z)); PE(P-18:1(11Z)/22:4(7Z,10Z,13Z,16Z)); PE(P-18:1(11Z)/22:5(4Z,7Z,10Z,13Z,16Z)); PE(P-18:1(11Z)/22:5(7Z,10Z,13Z,16Z,19Z)); PE(P-18:1(11Z)/22:6(4Z,7Z,10Z,13Z,16Z,19Z)); PE(P-18:1(11Z)/24:0); PE(P-18:1(11Z)/24:1(15Z)); PE(P-18:1(9Z)/14:0); PE(P-18:1(9Z)/14:1(9Z)); PE(P-18:1(9Z)/15:0); PE(P-18:1(9Z)/16:0); PE(P-18:1(9Z)/16:1(9Z)); PE(P-18:1(9Z)/18:0); PE(P-18:1(9Z)/18:1(11Z)); PE(P-18:1(9Z)/18:1(9Z)); PE(P-18:1(9Z)/18:2(9Z,12Z)); PE(P-18:1(9Z)/18:3(6Z,9Z,12Z)); PE(P-18:1(9Z)/18:3(9Z,12Z,15Z)); PE(P-18:1(9Z)/18:4(6Z,9Z,12Z,15Z)); PE(P-18:1(9Z)/20:0); PE(P-18:1(9Z)/20:1(11Z)); PE(P-18:1(9Z)/20:2(11Z,14Z)); PE(P-18:1(9Z)/20:3(5Z,8Z,11Z)); PE(P-18:1(9Z)/20:3(8Z,11Z,14Z)); PE(P-18:1(9Z)/20:4(5Z,8Z,11Z,14Z)); PE(P-18:1(9Z)/20:4(8Z,11Z,14Z,17Z)); PE(P-18:1(9Z)/20:5(5Z,8Z,11Z,14Z,17Z)); PE(P-18:1(9Z)/22:0); PE(P-18:1(9Z)/22:1(13Z)); PE(P-18:1(9Z)/22:2(13Z,16Z)); PE(P-18:1(9Z)/22:4(7Z,10Z,13Z,16Z)); PE(P-18:1(9Z)/22:5(4Z,7Z,10Z,13Z,16Z)); PE(P-18:1(9Z)/22:5(7Z,10Z,13Z,16Z,19Z)); PE(P-18:1(9Z)/22:6(4Z,7Z,10Z,13Z,16Z,19Z)); PE(P-18:1(9Z)/24:0); PE(P-18:1(9Z)/24:1(15Z)); Adenosine triphosphate; ADP; Phosphate; Water; LysoPE(P-16:0/0:0) (PMID 12486725); PE(O-16:0/18:1(9Z)) (PMID 12486725); PC(O-16:0/18:2(9Z,12Z)) (PMID 12486725); PE(P-18:0/20:4(5Z,8Z,11Z,14Z)) (PMID 12486725); PE(P-16:0/22:6(4Z,7Z,10Z,13Z,16Z,19Z)) (PMID 12486725); PC(18:1(9Z)e/2:0); PA(O-16:0/18:0); PA(P-16:0/18:2(9Z,12Z)); PA(O-20:4(5Z,8Z,11Z,14Z)/2:0); PC(O-14:0/16:0); PC(O-14:0/16:1(9Z)); PC(O-16:0/14:1(9Z)); PC(O-16:0/16:1(9Z)); PC(O-16:0/18:0); PC(O-16:0/20:0); PC(O-16:0/20:4(8Z,11Z,14Z,17Z)); PC(O-16:0/22:0); PC(O-16:0/22:6(4Z,7Z,10Z,13Z,16Z,19Z)); PC(O-16:1(9Z)/14:1(9Z)); PC(O-16:1(9Z)/16:1(9Z)); PC(O-16:1(9Z)/18:0); PC(O-16:1(9Z)/18:2(9Z,12Z)); PC(O-16:1(9Z)/20:0); PC(O-16:1(9Z)/20:4(8Z,11Z,14Z,17Z)); PC(O-16:1(9Z)/22:0); PC(O-18:0/18:0); PC(O-18:0/18:2(9Z,12Z)); PC(O-18:0/20:0); PC(O-18:0/20:4(8Z,11Z,14Z,17Z)); PC(O-18:0/22:0); PC(O-18:0/22:6(4Z,7Z,10Z,13Z,16Z,19Z)); PC(O-18:0/24:0); PC(O-18:1(11Z)/16:0); PC(O-18:1(11Z)/18:2(9Z,12Z)); PC(O-18:1(9Z)/16:0); PC(O-18:1(9Z)/18:0); PC(O-18:1(9Z)/18:1(11Z)); PC(O-18:1(9Z)/18:2(9Z,12Z)); PC(O-18:1(9Z)/20:0); PC(O-18:1(9Z)/20:1(11Z)); PC(O-18:1(9Z)/20:4(8Z,11Z,14Z,17Z)); PC(O-18:1(9Z)/22:0); PC(O-18:1(9Z)/24:0); PC(O-18:2(9Z,12Z)/18:2(9Z,12Z)); PC(O-18:2(9Z,12Z)/20:0); PC(O-18:2(9Z,12Z)/22:0); PC(O-18:2(9Z,12Z)/24:0); PC(O-20:0/18:3(6Z,9Z,12Z)); PC(O-20:0/18:3(9Z,12Z,15Z)); PC(O-20:0/20:0); PC(O-20:0/20:4(8Z,11Z,14Z,17Z)); PC(O-20:0/22:0); PC(O-20:1(11Z)/20:4(8Z,11Z,14Z,17Z)); PC(O-22:0/18:3(6Z,9Z,12Z)); PC(O-22:0/18:3(9Z,12Z,15Z)); PC(O-22:0/20:1(11Z)); PC(O-22:0/20:4(8Z,11Z,14Z,17Z)); PC(O-22:0/22:3(10Z,13Z,16Z)); PC(O-22:0/22:6(4Z,7Z,10Z,13Z,16Z,19Z)); PC(O-22:1(13Z)/20:4(8Z,11Z,14Z,17Z)); PC(O-22:1(13Z)/22:2(13Z,16Z)); PC(O-22:1(13Z)/22:3(10Z,13Z,16Z)); PC(O-22:2(13Z,16Z)/20:2(11Z,14Z)); PC(O-22:2(13Z,16Z)/22:2(13Z,16Z)); PC(O-22:2(13Z,16Z)/22:3(10Z,13Z,16Z)); PC(O-22:3(10Z,13Z,16Z)/22:3(10Z,13Z,16Z)); PC(O-24:0/18:3(6Z,9Z,12Z)); PC(O-24:0/18:3(9Z,12Z,15Z)); PC(O-24:0/20:4(8Z,11Z,14Z,17Z)); PC(14:0/18:1(12Z)-2OH(9,10)); PC(14:0/18:1(12Z)-O(9S,10R)); PC(14:0/18:1(9Z)-O(12,13)); PC(14:0/18:2(10E,12Z)+=O(9)); PC(14:0/18:2(9Z,11E)+=O(13)); PC(14:0/18:3(10,12,15)-OH(9)); PC(14:0/18:3(9,11,15)-OH(13)); PC(14:0/20:3(5Z,11Z,14Z)-O(8,9)); PC(14:0/20:3(5Z,8Z,11Z)-O(14R,15S)); PC(14:0/20:3(5Z,8Z,14Z)-O(11S,12R)); PC(14:0/20:3(6,8,11)-OH(5)); PC(14:0/20:3(8Z,11Z,14Z)-2OH(5,6)); PC(14:0/20:3(8Z,11Z,14Z)-O(5,6)); PC(14:0/20:4(5E,8Z,12Z,14Z)-OH(11R)); PC(14:0/20:4(5Z,7E,11Z,14Z)-OH(9)); PC(14:0/20:4(5Z,8Z,10E,14Z)-OH(12S)); PC(14:0/20:4(5Z,8Z,11Z,13E)+=O(15)); PC(14:0/20:4(5Z,8Z,11Z,13E)-OH(15S)); PC(14:0/20:4(5Z,8Z,11Z,14Z)-OH(16R)); PC(14:0/20:4(5Z,8Z,11Z,14Z)-OH(17)); PC(14:0/20:4(5Z,8Z,11Z,14Z)-OH(18R)); PC(14:0/20:4(5Z,8Z,11Z,14Z)-OH(19S)); PC(14:0/20:4(5Z,8Z,11Z,14Z)-OH(20)); PC(14:0/20:4(6E,8Z,11Z,13E)-2OH(5S,15S)); PC(14:0/20:4(6E,8Z,11Z,14Z)+=O(5)); PC(14:0/20:4(6E,8Z,11Z,14Z)-OH(5S)); PC(14:0/20:4(6Z,8E,10E,14Z)-2OH(5S,12R)); PC(14:0/20:4(7E,9E,11Z,13E)-3OH(5S,6R,15S)); PC(14:0/20:4(8Z,11Z,14Z,17Z)-2OH(5S,6R)); PC(14:0/20:5(5Z,8Z,10E,14Z,17Z)-OH(12)); PC(14:0/20:5(5Z,8Z,11Z,14Z,16E)-OH(18)); PC(14:0/20:5(5Z,8Z,11Z,14Z,16E)-OH(18R)); PC(14:0/20:5(6E,8Z,11Z,14Z,17Z)-OH(5)); PC(14:0/20:5(7Z,9Z,11E,13E,17Z)-3OH(5,6,15)); PC(14:0/22:5(4Z,7Z,10Z,13Z,19Z)-O(16,17)); PC(14:0/22:6(4Z,7Z,10Z,12E,16Z,19Z)-OH(14)); PC(14:0/22:6(4Z,7Z,10Z,13E,15E,19Z)-OH(17)); PC(14:0/22:6(4Z,7Z,11E,13Z,15E,19Z)-2OH(10S,17)); PC(14:0/22:6(4Z,8Z,10Z,13Z,16Z,19Z)-OH(7)); PC(14:0/22:6(5Z,7Z,10Z,13Z,16Z,19Z)-OH(4)); PC(14:0/22:6(5Z,8E,10Z,13Z,15E,19Z)-2OH(7S, 17S)); PC(14:0/5-iso PGF2VI); PC(14:0/6 keto-PGF1alpha); PC(14:0/LTE4); PC(14:0/PGD1); PC(14:0/PGD2); PC(14:0/PGE1); PC(14:0/PGE2); PC(14:0/PGF1alpha); PC(14:0/PGF2alpha); PC(14:0/PGJ2); PC(14:0/TXB2); PC(14:1(9Z)/18:1(12Z)-2OH(9,10)); PC(14:1(9Z)/18:1(12Z)-O(9S,10R)); PC(14:1(9Z)/18:1(9Z)-O(12,13)); PC(14:1(9Z)/18:2(10E,12Z)+=O(9)); PC(14:1(9Z)/18:2(9Z,11E)+=O(13)); PC(14:1(9Z)/18:3(10,12,15)-OH(9)); PC(14:1(9Z)/18:3(9,11,15)-OH(13)); PC(14:1(9Z)/20:3(5Z,11Z,14Z)-O(8,9)); PC(14:1(9Z)/20:3(5Z,8Z,11Z)-O(14R,15S)); PC(14:1(9Z)/20:3(5Z,8Z,14Z)-O(11S,12R)); PC(14:1(9Z)/20:3(6,8,11)-OH(5)); PC(14:1(9Z)/20:3(8Z,11Z,14Z)-2OH(5,6)); PC(14:1(9Z)/20:3(8Z,11Z,14Z)-O(5,6)); PC(14:1(9Z)/20:4(5E,8Z,12Z,14Z)-OH(11R)); PC(14:1(9Z)/20:4(5Z,7E,11Z,14Z)-OH(9)); PC(14:1(9Z)/20:4(5Z,8Z,10E,14Z)-OH(12S)); PC(14:1(9Z)/20:4(5Z,8Z,11Z,13E)+=O(15)); PC(14:1(9Z)/20:4(5Z,8Z,11Z,13E)-OH(15S)); PC(14:1(9Z)/20:4(5Z,8Z,11Z,14Z)-OH(16R)); PC(14:1(9Z)/20:4(5Z,8Z,11Z,14Z)-OH(17)); PC(14:1(9Z)/20:4(5Z,8Z,11Z,14Z)-OH(18R)); PC(14:1(9Z)/20:4(5Z,8Z,11Z,14Z)-OH(19S)); PC(14:1(9Z)/20:4(5Z,8Z,11Z,14Z)-OH(20)); PC(14:1(9Z)/20:4(6E,8Z,11Z,13E)-2OH(5S,15S)); PC(14:1(9Z)/20:4(6E,8Z,11Z,14Z)+=O(5)); PC(14:1(9Z)/20:4(6E,8Z,11Z,14Z)-OH(5S)); PC(14:1(9Z)/20:4(6Z,8E,10E,14Z)-2OH(5S,12R)); PC(14:1(9Z)/20:4(7E,9E,11Z,13E)-3OH(5S,6R,15S)); PC(14:1(9Z)/20:4(8Z,11Z,14Z,17Z)-2OH(5S,6R)); PC(14:1(9Z)/20:5(5Z,8Z,10E,14Z,17Z)-OH(12)); PC(14:1(9Z)/20:5(5Z,8Z,11Z,14Z,16E)-OH(18)); PC(14:1(9Z)/20:5(5Z,8Z,11Z,14Z,16E)-OH(18R)); PC(14:1(9Z)/20:5(6E,8Z,11Z,14Z,17Z)-OH(5)); PC(14:1(9Z)/20:5(7Z,9Z,11E,13E,17Z)-3OH(5,6,15)); PC(14:1(9Z)/22:5(4Z,7Z,10Z,13Z,19Z)-O(16,17)); PC(14:1(9Z)/22:6(4Z,7Z,10Z,12E,16Z,19Z)-OH(14)); PC(14:1(9Z)/22:6(4Z,7Z,10Z,13E,15E,19Z)-OH(17)); PC(14:1(9Z)/22:6(4Z,7Z,11E,13Z,15E,19Z)-2OH(10S,17)); PC(14:1(9Z)/22:6(4Z,8Z,10Z,13Z,16Z,19Z)-OH(7)); PC(14:1(9Z)/22:6(5Z,7Z,10Z,13Z,16Z,19Z)-OH(4)); PC(14:1(9Z)/22:6(5Z,8E,10Z,13Z,15E,19Z)-2OH(7S, 17S)); PC(14:1(9Z)/5-iso PGF2VI); PC(14:1(9Z)/6 keto-PGF1alpha); PC(14:1(9Z)/LTE4); PC(14:1(9Z)/PGD1); PC(14:1(9Z)/PGD2); PC(14:1(9Z)/PGE1); PC(14:1(9Z)/PGE2); PC(14:1(9Z)/PGF1alpha); PC(14:1(9Z)/PGF2alpha); PC(14:1(9Z)/PGJ2); PC(14:1(9Z)/TXB2); PC(15:0/18:1(12Z)-2OH(9,10)); PC(15:0/18:1(12Z)-O(9S,10R)); PC(15:0/18:1(9Z)-O(12,13)); PC(15:0/18:2(10E,12Z)+=O(9)); PC(15:0/18:2(9Z,11E)+=O(13)); PC(15:0/18:3(10,12,15)-OH(9)); PC(15:0/18:3(9,11,15)-OH(13)); PC(15:0/20:3(5Z,11Z,14Z)-O(8,9)); PC(15:0/20:3(5Z,8Z,11Z)-O(14R,15S)); PC(15:0/20:3(5Z,8Z,14Z)-O(11S,12R)); PC(15:0/20:3(6,8,11)-OH(5)); PC(15:0/20:3(8Z,11Z,14Z)-2OH(5,6)); PC(15:0/20:3(8Z,11Z,14Z)-O(5,6)); PC(15:0/20:4(5E,8Z,12Z,14Z)-OH(11R)); PC(15:0/20:4(5Z,7E,11Z,14Z)-OH(9)); PC(15:0/20:4(5Z,8Z,10E,14Z)-OH(12S)); PC(15:0/20:4(5Z,8Z,11Z,13E)+=O(15)); PC(15:0/20:4(5Z,8Z,11Z,13E)-OH(15S)); PC(15:0/20:4(5Z,8Z,11Z,14Z)-OH(16R)); PC(15:0/20:4(5Z,8Z,11Z,14Z)-OH(17)); PC(15:0/20:4(5Z,8Z,11Z,14Z)-OH(18R)); PC(15:0/20:4(5Z,8Z,11Z,14Z)-OH(19S)); PC(15:0/20:4(5Z,8Z,11Z,14Z)-OH(20)); PC(15:0/20:4(6E,8Z,11Z,13E)-2OH(5S,15S)); PC(15:0/20:4(6E,8Z,11Z,14Z)+=O(5)); PC(15:0/20:4(6E,8Z,11Z,14Z)-OH(5S)); PC(15:0/20:4(6Z,8E,10E,14Z)-2OH(5S,12R)); PC(15:0/20:4(7E,9E,11Z,13E)-3OH(5S,6R,15S)); PC(15:0/20:4(8Z,11Z,14Z,17Z)-2OH(5S,6R)); PC(15:0/20:5(5Z,8Z,10E,14Z,17Z)-OH(12)); PC(15:0/20:5(5Z,8Z,11Z,14Z,16E)-OH(18)); PC(15:0/20:5(5Z,8Z,11Z,14Z,16E)-OH(18R)); PC(15:0/20:5(6E,8Z,11Z,14Z,17Z)-OH(5)); PC(15:0/20:5(7Z,9Z,11E,13E,17Z)-3OH(5,6,15)); PC(15:0/22:5(4Z,7Z,10Z,13Z,19Z)-O(16,17)); PC(15:0/22:6(4Z,7Z,10Z,12E,16Z,19Z)-OH(14)); PC(15:0/22:6(4Z,7Z,10Z,13E,15E,19Z)-OH(17)); PC(15:0/22:6(4Z,7Z,11E,13Z,15E,19Z)-2OH(10S,17)); PC(15:0/22:6(4Z,8Z,10Z,13Z,16Z,19Z)-OH(7)); PC(15:0/22:6(5Z,7Z,10Z,13Z,16Z,19Z)-OH(4)); PC(15:0/22:6(5Z,8E,10Z,13Z,15E,19Z)-2OH(7S, 17S)); PC(15:0/5-iso PGF2VI); PC(15:0/6 keto-PGF1alpha); PC(15:0/LTE4); PC(15:0/PGD1); PC(15:0/PGD2); PC(15:0/PGE1); PC(15:0/PGE2); PC(15:0/PGF1alpha); PC(15:0/PGF2alpha); PC(15:0/PGJ2); PC(15:0/TXB2); PC(16:0/18:1(12Z)-2OH(9,10)); PC(16:0/18:1(12Z)-O(9S,10R)); PC(16:0/18:1(9Z)-O(12,13)); PC(16:0/18:2(10E,12Z)+=O(9)); PC(16:0/18:2(9Z,11E)+=O(13)); PC(16:0/18:3(10,12,15)-OH(9)); PC(16:0/18:3(9,11,15)-OH(13)); PC(16:0/19:0); PC(16:0/20:3(5Z,11Z,14Z)-O(8,9)); PC(16:0/20:3(5Z,8Z,11Z)-O(14R,15S)); PC(16:0/20:3(5Z,8Z,14Z)-O(11S,12R)); PC(16:0/20:3(6,8,11)-OH(5)); PC(16:0/20:3(8Z,11Z,14Z)-2OH(5,6)); PC(16:0/20:3(8Z,11Z,14Z)-O(5,6)); PC(16:0/20:4(5E,8Z,12Z,14Z)-OH(11R)); PC(16:0/20:4(5Z,7E,11Z,14Z)-OH(9)); PC(16:0/20:4(5Z,8Z,10E,14Z)-OH(12S)); PC(16:0/20:4(5Z,8Z,11Z,13E)+=O(15)); PC(16:0/20:4(5Z,8Z,11Z,13E)-OH(15S)); PC(16:0/20:4(5Z,8Z,11Z,14Z)-OH(16R)); PC(16:0/20:4(5Z,8Z,11Z,14Z)-OH(17)); PC(16:0/20:4(5Z,8Z,11Z,14Z)-OH(18R)); PC(16:0/20:4(5Z,8Z,11Z,14Z)-OH(19S)); PC(16:0/20:4(5Z,8Z,11Z,14Z)-OH(20)); PC(16:0/20:4(6E,8Z,11Z,13E)-2OH(5S,15S)); PC(16:0/20:4(6E,8Z,11Z,14Z)+=O(5)); PC(16:0/20:4(6E,8Z,11Z,14Z)-OH(5S)); PC(16:0/20:4(6Z,8E,10E,14Z)-2OH(5S,12R)); PC(16:0/20:4(7E,9E,11Z,13E)-3OH(5S,6R,15S)); PC(16:0/20:4(8Z,11Z,14Z,17Z)-2OH(5S,6R)); PC(16:0/20:5(5Z,8Z,10E,14Z,17Z)-OH(12)); PC(16:0/20:5(5Z,8Z,11Z,14Z,16E)-OH(18)); PC(16:0/20:5(5Z,8Z,11Z,14Z,16E)-OH(18R)); PC(16:0/20:5(6E,8Z,11Z,14Z,17Z)-OH(5)); PC(16:0/20:5(7Z,9Z,11E,13E,17Z)-3OH(5,6,15)); PC(16:0/22:5(4Z,7Z,10Z,13Z,19Z)-O(16,17)); PC(16:0/22:6(4Z,7Z,10Z,12E,16Z,19Z)-OH(14)); PC(16:0/22:6(4Z,7Z,10Z,13E,15E,19Z)-OH(17)); PC(16:0/22:6(4Z,7Z,11E,13Z,15E,19Z)-2OH(10S,17)); PC(16:0/22:6(4Z,8Z,10Z,13Z,16Z,19Z)-OH(7)); PC(16:0/22:6(5Z,7Z,10Z,13Z,16Z,19Z)-OH(4)); PC(16:0/22:6(5Z,8E,10Z,13Z,15E,19Z)-2OH(7S, 17S)); PC(16:0/5-iso PGF2VI); PC(16:0/6 keto-PGF1alpha); PC(16:0/LTE4); PC(16:0/PGD1); PC(16:0/PGD2); PC(16:0/PGE1); PC(16:0/PGE2); PC(16:0/PGF1alpha); PC(16:0/PGF2alpha); PC(16:0/PGJ2); PC(16:0/TXB2); PC(16:0p/22:6); PC(16:1(9E)/0:0); PC(16:1(9Z)/17:0); PC(16:1(9Z)/18:1(12Z)-2OH(9,10)); PC(16:1(9Z)/18:1(12Z)-O(9S,10R)); PC(16:1(9Z)/18:1(9Z)-O(12,13)); PC(16:1(9Z)/18:2(10E,12Z)+=O(9)); PC(16:1(9Z)/18:2(9Z,11E)+=O(13)); PC(16:1(9Z)/18:3(10,12,15)-OH(9)); PC(16:1(9Z)/18:3(9,11,15)-OH(13)); PC(16:1(9Z)/20:3(5Z,11Z,14Z)-O(8,9)); PC(16:1(9Z)/20:3(5Z,8Z,11Z)-O(14R,15S)); PC(16:1(9Z)/20:3(5Z,8Z,14Z)-O(11S,12R)); PC(16:1(9Z)/20:3(6,8,11)-OH(5)); PC(16:1(9Z)/20:3(8Z,11Z,14Z)-2OH(5,6)); PC(16:1(9Z)/20:3(8Z,11Z,14Z)-O(5,6)); PC(16:1(9Z)/20:4(5E,8Z,12Z,14Z)-OH(11R)); PC(16:1(9Z)/20:4(5Z,7E,11Z,14Z)-OH(9)); PC(16:1(9Z)/20:4(5Z,8Z,10E,14Z)-OH(12S)); PC(16:1(9Z)/20:4(5Z,8Z,11Z,13E)+=O(15)); PC(16:1(9Z)/20:4(5Z,8Z,11Z,13E)-OH(15S)); PC(16:1(9Z)/20:4(5Z,8Z,11Z,14Z)-OH(16R)); PC(16:1(9Z)/20:4(5Z,8Z,11Z,14Z)-OH(17)); PC(16:1(9Z)/20:4(5Z,8Z,11Z,14Z)-OH(18R)); PC(16:1(9Z)/20:4(5Z,8Z,11Z,14Z)-OH(19S)); PC(16:1(9Z)/20:4(5Z,8Z,11Z,14Z)-OH(20)); PC(16:1(9Z)/20:4(6E,8Z,11Z,13E)-2OH(5S,15S)); PC(16:1(9Z)/20:4(6E,8Z,11Z,14Z)+=O(5)); PC(16:1(9Z)/20:4(6E,8Z,11Z,14Z)-OH(5S)); PC(16:1(9Z)/20:4(6Z,8E,10E,14Z)-2OH(5S,12R)); PC(16:1(9Z)/20:4(7E,9E,11Z,13E)-3OH(5S,6R,15S)); PC(16:1(9Z)/20:4(8Z,11Z,14Z,17Z)-2OH(5S,6R)); PC(16:1(9Z)/20:5(5Z,8Z,10E,14Z,17Z)-OH(12)); PC(16:1(9Z)/20:5(5Z,8Z,11Z,14Z,16E)-OH(18)); PC(16:1(9Z)/20:5(5Z,8Z,11Z,14Z,16E)-OH(18R)); PC(16:1(9Z)/20:5(6E,8Z,11Z,14Z,17Z)-OH(5)); PC(16:1(9Z)/20:5(7Z,9Z,11E,13E,17Z)-3OH(5,6,15)); PC(16:1(9Z)/22:5(4Z,7Z,10Z,13Z,19Z)-O(16,17)); PC(16:1(9Z)/22:6(4Z,7Z,10Z,12E,16Z,19Z)-OH(14)); PC(16:1(9Z)/22:6(4Z,7Z,10Z,13E,15E,19Z)-OH(17)); PC(16:1(9Z)/22:6(4Z,7Z,11E,13Z,15E,19Z)-2OH(10S,17)); PC(16:1(9Z)/22:6(4Z,8Z,10Z,13Z,16Z,19Z)-OH(7)); PC(16:1(9Z)/22:6(5Z,7Z,10Z,13Z,16Z,19Z)-OH(4)); PC(16:1(9Z)/22:6(5Z,8E,10Z,13Z,15E,19Z)-2OH(7S, 17S)); PC(16:1(9Z)/5-iso PGF2VI); PC(16:1(9Z)/6 keto-PGF1alpha); PC(16:1(9Z)/LTE4); PC(16:1(9Z)/PGD1); PC(16:1(9Z)/PGD2); PC(16:1(9Z)/PGE1); PC(16:1(9Z)/PGE2); PC(16:1(9Z)/PGF1alpha); PC(16:1(9Z)/PGF2alpha); PC(16:1(9Z)/PGJ2); PC(16:1(9Z)/TXB2); PC(17:0/18:1(12Z)-2OH(9,10)); PC(17:0/18:1(12Z)-O(9S,10R)); PC(17:0/18:1(9Z)-O(12,13)); PC(17:0/18:2(10E,12Z)+=O(9)); PC(17:0/18:2(9Z,11E)+=O(13)); PC(17:0/18:3(10,12,15)-OH(9)); PC(17:0/18:3(9,11,15)-OH(13)); PC(17:0/20:3(5Z,11Z,14Z)-O(8,9)); PC(17:0/20:3(5Z,8Z,11Z)-O(14R,15S)); PC(17:0/20:3(5Z,8Z,14Z)-O(11S,12R)); PC(17:0/20:3(6,8,11)-OH(5)); PC(17:0/20:3(8Z,11Z,14Z)-2OH(5,6)); PC(17:0/20:3(8Z,11Z,14Z)-O(5,6)); PC(17:0/20:4(5E,8Z,12Z,14Z)-OH(11R)); PC(17:0/20:4(5Z,7E,11Z,14Z)-OH(9)); PC(17:0/20:4(5Z,8Z,10E,14Z)-OH(12S)); PC(17:0/20:4(5Z,8Z,11Z,13E)+=O(15)); PC(17:0/20:4(5Z,8Z,11Z,13E)-OH(15S)); PC(17:0/20:4(5Z,8Z,11Z,14Z)-OH(16R)); PC(17:0/20:4(5Z,8Z,11Z,14Z)-OH(17)); PC(17:0/20:4(5Z,8Z,11Z,14Z)-OH(18R)); PC(17:0/20:4(5Z,8Z,11Z,14Z)-OH(19S)); PC(17:0/20:4(5Z,8Z,11Z,14Z)-OH(20)); PC(17:0/20:4(6E,8Z,11Z,13E)-2OH(5S,15S)); PC(17:0/20:4(6E,8Z,11Z,14Z)+=O(5)); PC(17:0/20:4(6E,8Z,11Z,14Z)-OH(5S)); PC(17:0/20:4(6Z,8E,10E,14Z)-2OH(5S,12R)); PC(17:0/20:4(7E,9E,11Z,13E)-3OH(5S,6R,15S)); PC(17:0/20:4(8Z,11Z,14Z,17Z)-2OH(5S,6R)); PC(17:0/20:5(5Z,8Z,10E,14Z,17Z)-OH(12)); PC(17:0/20:5(5Z,8Z,11Z,14Z,16E)-OH(18)); PC(17:0/20:5(5Z,8Z,11Z,14Z,16E)-OH(18R)); PC(17:0/20:5(6E,8Z,11Z,14Z,17Z)-OH(5)); PC(17:0/20:5(7Z,9Z,11E,13E,17Z)-3OH(5,6,15)); PC(17:0/22:5(4Z,7Z,10Z,13Z,19Z)-O(16,17)); PC(17:0/22:6(4Z,7Z,10Z,12E,16Z,19Z)-OH(14)); PC(17:0/22:6(4Z,7Z,10Z,13E,15E,19Z)-OH(17)); PC(17:0/22:6(4Z,7Z,10Z,13Z,16Z,19Z)); PC(17:0/22:6(4Z,7Z,11E,13Z,15E,19Z)-2OH(10S,17)); PC(17:0/22:6(4Z,8Z,10Z,13Z,16Z,19Z)-OH(7)); PC(17:0/22:6(5Z,7Z,10Z,13Z,16Z,19Z)-OH(4)); PC(17:0/22:6(5Z,8E,10Z,13Z,15E,19Z)-2OH(7S, 17S)); PC(17:0/5-iso PGF2VI); PC(17:0/6 keto-PGF1alpha); PC(17:0/LTE4); PC(17:0/PGD1); PC(17:0/PGD2); PC(17:0/PGE1); PC(17:0/PGE2); PC(17:0/PGF1alpha); PC(17:0/PGF2alpha); PC(17:0/PGJ2); PC(17:0/TXB2); PC(17:2(9Z,12Z)/0:0); PC(17:2(9Z,12Z)/22:4(7Z,10Z,13Z,16Z)); PC(18:0/18:1(12Z)-2OH(9,10)); PC(18:0/18:1(12Z)-O(9S,10R)); PC(18:0/18:1(9Z)-O(12,13)); PC(18:0/18:2(10E,12Z)+=O(9)); PC(18:0/18:2(9Z,11E)+=O(13)); PC(18:0/18:3(10,12,15)-OH(9)); PC(18:0/18:3(9,11,15)-OH(13)); PC(18:0/20:3(5Z,11Z,14Z)-O(8,9)); PC(18:0/20:3(5Z,8Z,11Z)-O(14R,15S)); PC(18:0/20:3(5Z,8Z,14Z)-O(11S,12R)); PC(18:0/20:3(6,8,11)-OH(5)); PC(18:0/20:3(8Z,11Z,14Z)-2OH(5,6)); PC(18:0/20:3(8Z,11Z,14Z)-O(5,6)); PC(18:0/20:4(5E,8Z,12Z,14Z)-OH(11R)); PC(18:0/20:4(5Z,7E,11Z,14Z)-OH(9)); PC(18:0/20:4(5Z,8Z,10E,14Z)-OH(12S)); PC(18:0/20:4(5Z,8Z,11Z,13E)+=O(15)); PC(18:0/20:4(5Z,8Z,11Z,13E)-OH(15S)); PC(18:0/20:4(5Z,8Z,11Z,14Z)-OH(16R)); PC(18:0/20:4(5Z,8Z,11Z,14Z)-OH(17)); PC(18:0/20:4(5Z,8Z,11Z,14Z)-OH(18R)); PC(18:0/20:4(5Z,8Z,11Z,14Z)-OH(19S)); PC(18:0/20:4(5Z,8Z,11Z,14Z)-OH(20)); PC(18:0/20:4(6E,8Z,11Z,13E)-2OH(5S,15S)); PC(18:0/20:4(6E,8Z,11Z,14Z)+=O(5)); PC(18:0/20:4(6E,8Z,11Z,14Z)-OH(5S)); PC(18:0/20:4(6Z,8E,10E,14Z)-2OH(5S,12R)); PC(18:0/20:4(7E,9E,11Z,13E)-3OH(5S,6R,15S)); PC(18:0/20:4(8Z,11Z,14Z,17Z)-2OH(5S,6R)); PC(18:0/20:5(5Z,8Z,10E,14Z,17Z)-OH(12)); PC(18:0/20:5(5Z,8Z,11Z,14Z,16E)-OH(18)); PC(18:0/20:5(5Z,8Z,11Z,14Z,16E)-OH(18R)); PC(18:0/20:5(6E,8Z,11Z,14Z,17Z)-OH(5)); PC(18:0/20:5(7Z,9Z,11E,13E,17Z)-3OH(5,6,15)); PC(18:0/22:5(4Z,7Z,10Z,13Z,19Z)-O(16,17)); PC(18:0/22:6(4Z,7Z,10Z,12E,16Z,19Z)-OH(14)); PC(18:0/22:6(4Z,7Z,10Z,13E,15E,19Z)-OH(17)); PC(18:0/22:6(4Z,7Z,11E,13Z,15E,19Z)-2OH(10S,17)); PC(18:0/22:6(4Z,8Z,10Z,13Z,16Z,19Z)-OH(7)); PC(18:0/22:6(5Z,7Z,10Z,13Z,16Z,19Z)-OH(4)); PC(18:0/22:6(5Z,8E,10Z,13Z,15E,19Z)-2OH(7S, 17S)); PC(18:0/5-iso PGF2VI); PC(18:0/6 keto-PGF1alpha); PC(18:0/LTE4); PC(18:0/PGD1); PC(18:0/PGD2); PC(18:0/PGE1); PC(18:0/PGE2); PC(18:0/PGF1alpha); PC(18:0/PGF2alpha); PC(18:0/PGJ2); PC(18:0/TXB2); PC(18:1(11Z)/18:1(12Z)-2OH(9,10)); PC(18:1(11Z)/18:1(12Z)-O(9S,10R)); PC(18:1(11Z)/18:1(9Z)-O(12,13)); PC(18:1(11Z)/18:2(10E,12Z)+=O(9)); PC(18:1(11Z)/18:2(9Z,11E)+=O(13)); PC(18:1(11Z)/18:3(10,12,15)-OH(9)); PC(18:1(11Z)/18:3(9,11,15)-OH(13)); PC(18:1(11Z)/20:3(5Z,11Z,14Z)-O(8,9)); PC(18:1(11Z)/20:3(5Z,8Z,11Z)-O(14R,15S)); PC(18:1(11Z)/20:3(5Z,8Z,14Z)-O(11S,12R)); PC(18:1(11Z)/20:3(6,8,11)-OH(5)); PC(18:1(11Z)/20:3(8Z,11Z,14Z)-2OH(5,6)); PC(18:1(11Z)/20:3(8Z,11Z,14Z)-O(5,6)); PC(18:1(11Z)/20:4(5E,8Z,12Z,14Z)-OH(11R)); PC(18:1(11Z)/20:4(5Z,7E,11Z,14Z)-OH(9)); PC(18:1(11Z)/20:4(5Z,8Z,10E,14Z)-OH(12S)); PC(18:1(11Z)/20:4(5Z,8Z,11Z,13E)+=O(15)); PC(18:1(11Z)/20:4(5Z,8Z,11Z,13E)-OH(15S)); PC(18:1(11Z)/20:4(5Z,8Z,11Z,14Z)-OH(16R)); PC(18:1(11Z)/20:4(5Z,8Z,11Z,14Z)-OH(17)); PC(18:1(11Z)/20:4(5Z,8Z,11Z,14Z)-OH(18R)); PC(18:1(11Z)/20:4(5Z,8Z,11Z,14Z)-OH(19S)); PC(18:1(11Z)/20:4(5Z,8Z,11Z,14Z)-OH(20)); PC(18:1(11Z)/20:4(6E,8Z,11Z,13E)-2OH(5S,15S)); PC(18:1(11Z)/20:4(6E,8Z,11Z,14Z)+=O(5)); PC(18:1(11Z)/20:4(6E,8Z,11Z,14Z)-OH(5S)); PC(18:1(11Z)/20:4(6Z,8E,10E,14Z)-2OH(5S,12R)); PC(18:1(11Z)/20:4(7E,9E,11Z,13E)-3OH(5S,6R,15S)); PC(18:1(11Z)/20:4(8Z,11Z,14Z,17Z)-2OH(5S,6R)); PC(18:1(11Z)/20:5(5Z,8Z,10E,14Z,17Z)-OH(12)); PC(18:1(11Z)/20:5(5Z,8Z,11Z,14Z,16E)-OH(18)); PC(18:1(11Z)/20:5(5Z,8Z,11Z,14Z,16E)-OH(18R)); PC(18:1(11Z)/20:5(6E,8Z,11Z,14Z,17Z)-OH(5)); PC(18:1(11Z)/20:5(7Z,9Z,11E,13E,17Z)-3OH(5,6,15)); PC(18:1(11Z)/22:5(4Z,7Z,10Z,13Z,19Z)-O(16,17)); PC(18:1(11Z)/22:6(4Z,7Z,10Z,12E,16Z,19Z)-OH(14)); PC(18:1(11Z)/22:6(4Z,7Z,10Z,13E,15E,19Z)-OH(17)); PC(18:1(11Z)/22:6(4Z,7Z,11E,13Z,15E,19Z)-2OH(10S,17)); PC(18:1(11Z)/22:6(4Z,8Z,10Z,13Z,16Z,19Z)-OH(7)); PC(18:1(11Z)/22:6(5Z,7Z,10Z,13Z,16Z,19Z)-OH(4)); PC(18:1(11Z)/22:6(5Z,8E,10Z,13Z,15E,19Z)-2OH(7S, 17S)); PC(18:1(11Z)/5-iso PGF2VI); PC(18:1(11Z)/6 keto-PGF1alpha); PC(18:1(11Z)/LTE4); PC(18:1(11Z)/PGD1); PC(18:1(11Z)/PGD2); PC(18:1(11Z)/PGE1); PC(18:1(11Z)/PGE2); PC(18:1(11Z)/PGF1alpha); PC(18:1(11Z)/PGF2alpha); PC(18:1(11Z)/PGJ2)